Phosphatidylcholine Biosynthesis PC(20:3(8Z,11Z,14Z)/20:5(5Z,8Z,11Z,14Z,17Z)) (SMP0087090, PW088109)

Organism: Rattus norvegicus
Category: Metabolite Pathway / Metabolic

Summary:
Phosphatidylcholines (PC) are a class of phospholipids that incorporate a phosphocholine headgroup into a diacylglycerol backbone. They are the most abundant phospholipid in eukaryotic cell membranes and has both structural and signalling roles. In eukaryotes, there exist two phosphatidylcholine biosynthesis pathways: the Kennedy pathway and the methylation pathway. The Kennedy pathway begins with the direct phosphorylation of free choline into phosphocholine followed by conversion into CDP-choline and subsequently phosphatidylcholine. It is the major synthesis route in animals. The methylation pathway involves the 3 successive methylations of phosphatidylethanolamine to form phosphatidylcholine. The first reaction of the Kennedy pathway involves the cytosol-localized enzyme choline/ethanolamine kinase catalyzing the conversion of choline into phosphocholine. Second, choline-phosphate cytidylyltransferase, localized to the endoplasmic reticulum membrane, catalyzes the conversion of phosphocholine to CDP-choline. Last, choline/ethanolaminephosphotransferase catalyzes phosphatidylcholine biosynthesis from CDP-choline. It requires either magnesium or manganese ions as cofactors. A parallel Kennedy pathway forms phosphatidylethanolamine from ethanolamine - the only difference being a different enzyme, ethanolamine-phosphate cytidylyltransferase, catalyzing the second step. Phosphatidylethanolamine is also synthesized from phosphatidylserine in the mitochondrial membrane by phosphatidylserine decarboxylase. Phosphatidylethanolamine funnels into the methylation pathway in which phosphatidylethanolamine N-methyltransferase (PEMT) then catalyzes three sequential N-methylation steps to convert phosphatidylethanolamine to phosphatidylcholine. PEMT uses S-adenosyl-L-methionine as a methyl donor.

Steps:
1. PS(20:3(8Z,11Z,14Z)/20:5(5Z,8Z,11Z,14Z,17Z)) => Carbon dioxide + PE(20:3(8Z,11Z,14Z)/20:5(5Z,8Z,11Z,14Z,17Z)); catalysed by Phosphatidylserine decarboxylase proenzyme, mitochondrial (Pisd)
2. Transport: PE(20:3(8Z,11Z,14Z)/20:5(5Z,8Z,11Z,14Z,17Z)) [Endoplasmic Reticulum Membrane] => PE(20:3(8Z,11Z,14Z)/20:5(5Z,8Z,11Z,14Z,17Z)) [Mitochondrial membrane]
3. Transport: PE(20:3(8Z,11Z,14Z)/20:5(5Z,8Z,11Z,14Z,17Z)) [Mitochondrial Inner Membrane] => PE(20:3(8Z,11Z,14Z)/20:5(5Z,8Z,11Z,14Z,17Z)) [Mitochondrial membrane]
4. PE(20:3(8Z,11Z,14Z)/20:5(5Z,8Z,11Z,14Z,17Z)) + S-Adenosylmethionine => S-Adenosylhomocysteine + PE-NMe(20:3(8Z,11Z,14Z)/20:5(5Z,8Z,11Z,14Z,17Z)); catalysed by Phosphatidylethanolamine N-methyltransferase (Pemt)
5. PE-NMe(20:3(8Z,11Z,14Z)/20:5(5Z,8Z,11Z,14Z,17Z)) + S-Adenosylmethionine => S-Adenosylhomocysteine + PE-NMe2(20:3(8Z,11Z,14Z)/20:5(5Z,8Z,11Z,14Z,17Z)); catalysed by Phosphatidylethanolamine N-methyltransferase (Pemt); EC 2.1.1.71
6. PE-NMe2(20:3(8Z,11Z,14Z)/20:5(5Z,8Z,11Z,14Z,17Z)) + S-Adenosylmethionine => S-Adenosylhomocysteine + PC(20:3(8Z,11Z,14Z)/20:5(5Z,8Z,11Z,14Z,17Z)); catalysed by Phosphatidylethanolamine N-methyltransferase (Pemt); EC 2.1.1.71
7. Transport: PC(20:3(8Z,11Z,14Z)/20:5(5Z,8Z,11Z,14Z,17Z)) [Endoplasmic Reticulum Membrane] => PC(20:3(8Z,11Z,14Z)/20:5(5Z,8Z,11Z,14Z,17Z)) [Mitochondrial membrane]
8. Ethanolamine + Adenosine triphosphate => Adenosine diphosphate + Hydrogen Ion + O-Phosphoethanolamine; catalysed by Choline/ethanolamine kinase (Chka); EC 2.7.1.82
9. Cytidine triphosphate + O-Phosphoethanolamine => CDP-Ethanolamine + Pyrophosphate; catalysed by Ethanolamine-phosphate cytidylyltransferase (Pcyt2); EC 2.7.7.14
10. DG(20:3(8Z,11Z,14Z)/20:5(5Z,8Z,11Z,14Z,17Z)/0:0) + CDP-Ethanolamine => Cytidine monophosphate + PE(20:3(8Z,11Z,14Z)/20:5(5Z,8Z,11Z,14Z,17Z)); catalysed by Cholinephosphotransferase 1 (Chpt1)
11. Choline + Adenosine triphosphate => Adenosine diphosphate + Phosphorylcholine; catalysed by Choline/ethanolamine kinase (Chka)
12. Cytidine triphosphate + Phosphorylcholine => CDP-Choline + Pyrophosphate; catalysed by Choline-phosphate cytidylyltransferase (Pcyt1a); EC 2.7.7.15
13. DG(20:3(8Z,11Z,14Z)/20:5(5Z,8Z,11Z,14Z,17Z)/0:0) + CDP-Choline => Cytidine monophosphate + Hydrogen Ion + PC(20:3(8Z,11Z,14Z)/20:5(5Z,8Z,11Z,14Z,17Z)); catalysed by Cholinephosphotransferase 1 (Chpt1)

Proteins:
Phosphatidylethanolamine N-methyltransferase (Pemt, Q08388); Phosphatidylserine decarboxylase proenzyme, mitochondrial (Pisd, D3ZAW2); Choline-phosphate cytidylyltransferase A (Pcyt1a, P19836); Ethanolamine-phosphate cytidylyltransferase (Pcyt2, O88637); Choline kinase alpha (Chka, Q01134); Cholinephosphotransferase 1 (Chpt1, Q66H21)

Metabolites:
Adenosine diphosphate; Adenosine triphosphate; CDP-Choline; CDP-Ethanolamine; Carbon dioxide; Choline; Cytidine monophosphate; Cytidine triphosphate; DG(20:3(8Z,11Z,14Z)/20:5(5Z,8Z,11Z,14Z,17Z)/0:0); Ethanolamine; Hydrogen Ion; O-Phosphoethanolamine; PC(20:3(8Z,11Z,14Z)/20:5(5Z,8Z,11Z,14Z,17Z)); PE(20:3(8Z,11Z,14Z)/20:5(5Z,8Z,11Z,14Z,17Z)); PE-NMe(20:3(8Z,11Z,14Z)/20:5(5Z,8Z,11Z,14Z,17Z)); PE-NMe2(20:3(8Z,11Z,14Z)/20:5(5Z,8Z,11Z,14Z,17Z)); PS(20:3(8Z,11Z,14Z)/20:5(5Z,8Z,11Z,14Z,17Z)); Phosphorylcholine; Pyrophosphate; S-Adenosylhomocysteine; S-Adenosylmethionine

References:
PMID 10493918, PMID 15489334, PMID 22673903, PMID 2166941, PMID 8381041